EMBL GEMs Mesoflavibacter zeaxanthinifaciens DSM 18436: Cofactor and Prosthetic Group Biosynthesis
Organism: Mesoflavibacter zeaxanthinifaciens DSM 18436
100 reactions and 85 genes.
The model file names no subsystems; reactions are grouped by the subsystem or pathway that their identifiers have in BiGG, VMH, KEGG or MetaCyc, so a group may be only a fragment of its pathway.

- 4-amino-4-deoxychorismate -> 4-Aminobenzoate + H+ + Pyruvate in the cytosol. 4-aminobenzoate synthase (EC 4.1.3.38), encoded by WP_027878731.1.
- 4-Aminobenzoate + 6-hydroxymethyl-dihydropterin pyrophosphate -> Dihydropteroate + Diphosphate in the cytosol. Dihydropteroate synthase (EC 2.5.1.15), encoded by WP_027880714.1.
- ATP + Dihydropteroate + L-Glutamate -> ADP + 7,8-Dihydrofolate + H+ + Phosphate in the cytosol. Dihydrofolate synthase (EC 6.3.2.17), encoded by WP_027880334.1 or WP_027880714.1.
- 7,8-Dihydrofolate + H+ + NADPH <-> NADP+ + 5,6,7,8-Tetrahydrofolate in the cytosol. Dihydrofolate reductase (EC 1.5.1.3), encoded by WP_027880503.1.
- Glyceraldehyde 3-phosphate + H+ + Pyruvate -> CO2 + 1-deoxy-D-xylulose 5-phosphate in the cytosol. 1-deoxy-D-xylulose 5-phosphate synthase (EC 2.2.1.7), encoded by WP_036227117.1.
- 1-deoxy-D-xylulose 5-phosphate + NAD+ + O-Phospho-4-hydroxy-L-threonine -> CO2 + H+ + 2 H2O + NADH + Pyridoxine 5'-phosphate + Phosphate in the cytosol. Pyridoxine 5'-phosphate synthase, encoded by WP_027879372.1 or (WP_027879372.1 and WP_027880478.1).
- O2 + Pyridoxine 5'-phosphate -> Hydrogen peroxide + Pyridoxal 5'-phosphate in the cytosol. Pyridoxine 5'-phosphate oxidase (EC 1.4.3.5), encoded by WP_027879080.1 or WP_027879965.1.
- D-Alanine + Pyridoxal 5'-phosphate -> Pyridoxamine 5'-phosphate + Pyruvate in the cytosol. D-alanine transaminase, encoded by WP_027878784.1.
- H2O + Pyridoxamine 5'-phosphate -> Phosphate + Pyridoxamine in the cytosol. Hypothetical enyme (EC 3.1.3.74), no gene assigned.
- H2O + O2 + Pyridoxamine 5'-phosphate -> Hydrogen peroxide + Ammonium + Pyridoxal 5'-phosphate in the cytosol. Pyridoxamine 5'-phosphate oxidase (EC 1.4.3.5), encoded by WP_027879080.1 or WP_027879965.1.
- L-Alanine + Pyridoxal 5'-phosphate -> Pyridoxamine 5'-phosphate + Pyruvate in the cytosol. Alanine transaminase, encoded by WP_027878784.1.
- L-Aspartate + H+ -> Beta-Alanine + CO2 in the cytosol. Aspartate 1-decarboxylase (EC 4.1.1.15), encoded by WP_027879612.1 or WP_027880086.1.
- Beta-Alanine + ATP + (R)-Pantoate -> AMP + H+ + (R)-Pantothenate + Diphosphate in the cytosol. Pantothenate synthase (EC 6.3.2.1), encoded by WP_027879613.1.
- ATP + (R)-Pantothenate -> D-4'-Phosphopantothenate + ADP + H+ in the cytosol. Pantothenate kinase (EC 2.7.1.33), encoded by WP_027880653.1 or WP_027880979.1.
- L-Aspartate + O2 -> H+ + Hydrogen peroxide + Iminoaspartate in the cytosol. L-aspartate oxidase (EC 1.4.3.16), no gene assigned.
- Dihydroxyacetone phosphate + Iminoaspartate -> 2 H2O + Phosphate + Quinolinate in the cytosol. Quinolinate synthase (EC 2.5.1.72), no gene assigned.
- 2 H+ + 5-Phospho-alpha-D-ribose 1-diphosphate + Quinolinate -> CO2 + Nicotinate D-ribonucleotide + Diphosphate in the cytosol. Nicotinate-nucleotide diphosphorylase (carboxylating) (EC 2.4.2.19), encoded by WP_027878681.1.
- Dethiobiotin + 2 Sulfur <-> Biotin + Hydrogen sulfide in the cytosol. Biotin synthase (EC 2.8.1.6), no gene assigned.
- Chorismate -> 4-Hydroxybenzoate + Pyruvate in the cytosol. Chorismate pyruvate lyase (EC 4.1.3.40), no gene assigned.
- D-Ribulose 5-phosphate -> 3,4-dihydroxy-2-butanone 4-phosphate + Formate + H+ in the cytosol. 3,4-Dihydroxy-2-butanone-4-phosphate synthase (EC 4.1.99.12), encoded by WP_027878804.1.
- 4-(1-D-Ribitylamino)-5-aminouracil + 3,4-dihydroxy-2-butanone 4-phosphate -> 6,7-Dimethyl-8-(1-D-ribityl)lumazine + 2 H2O + Phosphate in the cytosol. Riboflavin synthase (EC 2.5.1.78), encoded by WP_027879371.1 or (WP_027879371.1 and WP_027880673.1).
- 2 6,7-Dimethyl-8-(1-D-ribityl)lumazine -> 4-(1-D-Ribitylamino)-5-aminouracil + Riboflavin in the cytosol. Riboflavin synthase (EC 2.5.1.9), encoded by WP_027880673.1 or (WP_027879371.1 and WP_027880673.1).
- H+ + NADH + Riboflavin -> NAD+ + Reduced riboflavin in the cytosol. Flavin reductase (NAD) (EC 1.5.1.41), encoded by WP_027878801.1.
- ATP + Riboflavin -> ADP + FMN + H+ in the cytosol. Riboflavin kinase (EC 2.7.1.26), encoded by WP_027879553.1.
- ATP + FMN + H+ -> FAD + Diphosphate in the cytosol. FMN adenylyltransferase (EC 2.7.7.2), encoded by WP_027879553.1.
- FMN + H+ + NADH -> Reduced FMN + NAD+ in the cytosol. FMN reductase (EC 1.5.1.42), encoded by WP_027879005.1.
- D-Erythrose 4-phosphate + H2O + NAD+ <-> 4-Phospho-D-erythronate + 2 H+ + NADH in the cytosol. Erythrose 4-phosphate dehydrogenase (EC 1.2.1.72), encoded by WP_027879055.1 or WP_027880263.1.
- 4-Phospho-D-erythronate + NAD+ <-> H+ + NADH + 2-Oxo-3-hydroxy-4-phosphobutanoate in the cytosol. Erythronate 4-phosphate (4per) dehydrogenase (EC 1.1.1.290), encoded by WP_027879560.1.
- L-Glutamate + 2-Oxo-3-hydroxy-4-phosphobutanoate <-> 2-Oxoglutarate + O-Phospho-4-hydroxy-L-threonine in the cytosol. O-Phospho-4-hydroxy-L-threonine:2-oxoglutarate aminotransferase (EC 2.6.1.52), no gene assigned.
- 2-Oxoglutarate + H+ + Thiamine diphosphate -> CO2 + Succinate semialdehyde-thiamin diphosphate anion in the cytosol. 2-oxoglutarate decarboxylase (EC 4.1.1.71), no gene assigned.
- Isochorismate + Succinate semialdehyde-thiamin diphosphate anion -> 2-Succinyl-6-hydroxy-2,4-cyclohexadiene-1-carboxylate + Pyruvate + Thiamine diphosphate in the cytosol. 2-succinyl-6-hydroxy-2,4-cyclohexadiene 1-carboxylate synthase, encoded by WP_027878853.1.
- 2-Succinyl-6-hydroxy-2,4-cyclohexadiene-1-carboxylate -> H2O + O-Succinylbenzoate in the cytosol. O-succinylbenzoate-CoA synthase (EC 4.2.1.113), encoded by WP_027878863.1.
- ATP + CoA + O-Succinylbenzoate -> AMP + Diphosphate + O-Succinylbenzoyl-CoA in the cytosol. O-succinylbenzoate-CoA ligase (EC 6.2.1.26), encoded by WP_027878865.1.
- O-Succinylbenzoyl-CoA -> CoA + 1,4-Dihydroxy-2-naphthoate in the cytosol. Naphthoate synthase (EC 4.1.3.36), encoded by WP_027878857.1.
- 1,4-Dihydroxy-2-naphthoate + All-trans-Octaprenyl diphosphate -> 2-Demethylmenaquinone 8 + CO2 + H+ + Diphosphate in the cytosol. 1,4-dihydroxy-2-naphthoate octaprenyltransferase, encoded by WP_027878858.1.
- 2-Demethylmenaquinone 8 + S-Adenosyl-L-methionine -> S-Adenosyl-L-homocysteine + H+ + Menaquinone 8 in the cytosol. S-adenosylmethione:2-demethylmenaquinone methyltransferase, encoded by WP_036227661.1.
- 1,4-Dihydroxy-2-naphthoate + H+ + All-trans-Octaprenyl diphosphate -> 2-Demethylmenaquinol 8 + CO2 + Diphosphate in the cytosol. 1,4-dihydroxy-2-naphthoate octaprenyltransferase (EC 2.5.1.74), encoded by WP_027878858.1.
- 2-Demethylmenaquinol 8 + S-Adenosyl-L-methionine -> S-Adenosyl-L-homocysteine + H+ + Menaquinol 8 in the cytosol. S-adenosylmethione:2-demthylmenaquinole methyltransferase (menaquinone 8) (EC 2.1.1.163), encoded by WP_027880973.1 or WP_027881047.1 or WP_036227661.1.
- H2O + O-Phospho-4-hydroxy-L-threonine -> 4-Hydroxy-L-threonine + Phosphate in the cytosol. 4-Hydroxy-L-threonine synthase (EC 4.2.3.1), encoded by WP_027879083.1.
- 4-Hydroxy-L-threonine + ATP -> ADP + H+ + O-Phospho-4-hydroxy-L-threonine in the cytosol. 4-Hydroxy-L-threonine kinase (EC 2.7.1), encoded by WP_027879082.1.
- ATP + GDP -> AMP + H+ + Guanosine 3',5'-bis(diphosphate) in the cytosol. GDP diphosphokinase (EC 2.7.6.5), encoded by WP_027880117.1.
- H2O + Guanosine 3',5'-bis(diphosphate) -> GDP + Diphosphate in the cytosol. Guanosine-3',5'-bis(diphosphate) 3'-diphosphatase (EC 3.1.7.2), encoded by WP_027880117.1 or WP_027880126.1.
- Reduced glutathione + H2O -> Cys-Gly + L-Glutamate in the periplasm. Glutathione hydralase (periplasmic) (EC 3.4.19, 3.4.19.13), encoded by WP_027879770.1.
- GTP + H2O -> 2-Amino-4-hydroxy-6-(erythro-1,2,3-trihydroxypropyl)dihydropteridine triphosphate + Formate + H+ in the cytosol. GTP cyclohydrolase I (EC 3.5.4.16), encoded by WP_027878711.1.
- 2-Amino-4-hydroxy-6-(erythro-1,2,3-trihydroxypropyl)dihydropteridine triphosphate + H2O -> Dihydroneopterin monophosphate + H+ + Diphosphate in the cytosol. Dihydroneopterin triphosphate pyrophosphatase (EC 3.6.1.67), encoded by WP_027879815.1 or WP_027880014.1.
- Dihydroneopterin monophosphate + H2O -> Dihydroneopterin + Phosphate in the cytosol. Dihydroneopterin monophosphate dephosphorylase (EC 3.6.1.-), encoded by WP_027879815.1 or WP_027880014.1.
- Dihydroneopterin <-> 6-hydroxymethyl dihydropterin + Glycolaldehyde in the cytosol. Dihydroneopterin aldolase reversible (EC 4.1.2.25), encoded by WP_027878791.1 or WP_027879346.1.
- 6-hydroxymethyl dihydropterin + ATP -> 6-hydroxymethyl-dihydropterin pyrophosphate + AMP + H+ in the cytosol. 6-hydroxymethyl-dihydropterin pyrophosphokinase (EC 2.7.6.3), no gene assigned.
- GTP + 3 H2O -> 2,5-Diamino-6-(ribosylamino)-4-(3H)-pyrimidinone 5'-phosphate + Formate + 2 H+ + Diphosphate in the cytosol. GTP cyclohydrolase II (25drapp) (EC 3.5.4.25), encoded by WP_027878804.1.
- 2,5-Diamino-6-(ribosylamino)-4-(3H)-pyrimidinone 5'-phosphate + H+ + H2O -> 5-Amino-6-(5'-phosphoribosylamino)uracil + Ammonium in the cytosol. Diaminohydroxyphosphoribosylaminopryrimidine deaminase (25drapp) (EC 3.5.4.26), no gene assigned.
- 5-Amino-6-(5'-phosphoribosylamino)uracil + H+ + NADPH -> 5-Amino-6-(5'-phosphoribitylamino)uracil + NADP+ in the cytosol. 5-amino-6-(5-phosphoribosylamino)uracil reductase (EC 1.1.1.193), encoded by WP_027878741.1 or (WP_027879371.1 and WP_027880673.1).
- 5-Amino-6-(5'-phosphoribitylamino)uracil + H2O -> 4-(1-D-Ribitylamino)-5-aminouracil + Phosphate in the cytosol. Pyrimidine phosphatase (EC 3.1.3.-), encoded by WP_027879371.1 and WP_027880673.1.
- ATP + GTP -> AMP + Guanosine 3'-diphosphate 5'-triphosphate + H+ in the cytosol. GTP diphosphokinase (EC 2.7.6.5), encoded by WP_027880117.1.
- Guanosine 3'-diphosphate 5'-triphosphate + H2O -> GTP + Diphosphate in the cytosol. Guanosine 3'-diphosphate 5'-triphosphate 3'-diphosphatase (EC 3.1.7.2), encoded by WP_027880117.1 or WP_027880126.1.
- Chorismate <-> Isochorismate in the cytosol. Isochorismate synthase (EC 5.4.4.2), encoded by WP_027878852.1.
- Isopentenyl diphosphate <-> Dimethylallyl diphosphate in the cytosol. Isopentenyl-diphosphate D-isomerase (EC 5.3.3.2), encoded by WP_027879911.1 or WP_027880700.1.
- Dimethylallyl diphosphate + Isopentenyl diphosphate -> Geranyl diphosphate + Diphosphate in the cytosol. Dimethylallyltranstransferase (EC 2.5.1.1), encoded by WP_027879524.1 or WP_027881093.1.
- Geranyl diphosphate + Isopentenyl diphosphate -> Farnesyl diphosphate + Diphosphate in the cytosol. Geranyltranstransferase (EC 2.5.1.10), encoded by WP_027879524.1 or WP_027881093.1.
- Farnesyl diphosphate + H2O + Protoheme -> Heme O + Diphosphate in the cytosol. Heme O synthase (EC 2.5.1.-), encoded by WP_027879438.1.
- Farnesyl diphosphate + 5 Isopentenyl diphosphate -> All-trans-Octaprenyl diphosphate + 5 Diphosphate in the cytosol. Octaprenyl pyrophosphate synthase (EC 2.5.1.90), encoded by WP_027881093.1.
- Farnesyl diphosphate + 8 Isopentenyl diphosphate -> 8 Diphosphate + Undecaprenyl diphosphate in the cytosol. Undecaprenyl diphosphate synthase (EC 2.5.1, 2.5.1.31, 2.5.1.), encoded by WP_027880482.1.
- H+ + Octanoyl-ACP (n-C8:0ACP) -> Acyl carrier protein + Octanoate (protein bound) in the cytosol. Lipoyl(octanoyl) transferase, encoded by WP_027881141.1.
- [4Fe-4S] iron-sulfur cluster + 2 S-Adenosyl-L-methionine + H+ + NAD+ + Octanoate (protein bound) -> [2Fe-2S] iron-sulfur cluster + 2 5'-Deoxyadenosine + 2 Fe2+ + Lipoate (protein bound) + 2 L-Methionine + NADH in the cytosol. Lipoate synthase, encoded by WP_027880262.1.
- [2Fe-2S] iron-sulfur cluster + S-Adenosyl-L-methionine + Dethiobiotin -> [2Fe-1S] desulfurated iron-sulfur cluster + Biotin + 5'-Deoxyadenosine + H+ + L-Methionine in the cytosol. Biotin synthase, no gene assigned.
- [2Fe-1S] desulfurated iron-sulfur cluster + IscS with bound sulfur + IscU scaffold protein -> 4 H+ + IscS sulfur acceptor protein + IscU with bound [2Fe-2S] cluster in the cytosol. ISC [2Fe-2S] regeneration, encoded by WP_027879931.1 and WP_027880893.1.
- L-Cysteine + IscS sulfur acceptor protein -> L-Alanine + IscS with bound sulfur in the cytosol. ISC Cysteine desulfuration, encoded by WP_027879931.1.
- FADH2 + 2 Fe2+ + 2 IscS with bound sulfur + IscU with bound [2Fe-2S] cluster -> FAD + 6 H+ + 2 IscS sulfur acceptor protein + IscU with two bound [2Fe-2S] clusters in the cytosol. ISC [2Fe-2S] Synthesis II, encoded by WP_027879931.1 and WP_027880893.1.
- FADH2 + 2 H+ + IscU with two bound [2Fe-2S] clusters -> FAD + IscU with bound [4Fe-4S] cluster in the cytosol. ISC [4Fe-4S] Reduction, encoded by WP_027879931.1 and WP_027880893.1.
- 4 H+ + IscU with bound [4Fe-4S] cluster -> [4Fe-4S] iron-sulfur cluster + IscU scaffold protein in the cytosol. ISC [4Fe-4S] Transfer, encoded by WP_027879931.1 and WP_027880893.1.
- 2 [4Fe-4S] iron-sulfur cluster + 2 H+ + Hydrogen peroxide -> 2 [3Fe-4S] damaged iron-sulfur cluster + 2 Fe3+ + 2 H2O in the cytosol. Iron-sulfur cluster damage (peroxide, spontaneous), spontaneous (no gene).
- [3Fe-4S] damaged iron-sulfur cluster + Fe2+ -> [4Fe-4S] iron-sulfur cluster in the cytosol. Iron-sulfur cluster repair, encoded by WP_027879521.1.
- 4 H+ + IscU with bound [2Fe-2S] cluster -> [2Fe-2S] iron-sulfur cluster + IscU scaffold protein in the cytosol. ISC [2Fe-2S] Transfer, encoded by WP_027879931.1 and WP_027880893.1.
- [2Fe-1S] desulfurated iron-sulfur cluster + ATP + H2O + SufBCD scaffold complex + SufSE with bound sulfur -> ADP + 5 H+ + Phosphate + SufBCD with bound [2Fe-2S] cluster + SufSE sulfur acceptor complex in the cytosol. SUF [2Fe-2S] regeneration, encoded by WP_027879141.1 and WP_027879144.1 and WP_027879145.1 and WP_027879147.1 and WP_027879150.1.
- 4 H+ + SufBCD with bound [2Fe-2S] cluster -> [2Fe-2S] iron-sulfur cluster + SufBCD scaffold complex in the cytosol. SUF [2Fe-2S] Transfer, no gene assigned.
- L-Cysteine + SufSE sulfur acceptor complex -> L-Alanine + SufSE with bound sulfur in the cytosol. SUF Cysteine desulfuration, encoded by WP_027879147.1 and WP_027879150.1.
- 5'-Deoxyadenosine + H2O -> 5'-deoxyribose + Adenine in the cytosol. 5'-deoxyadenosine nuclosidase, no gene assigned.
- Fe2+ + Protoporphyrin -> 2 H+ + Protoheme in the cytosol. Ferrochelatase (EC 4.99.1.1), encoded by WP_027879202.1.
- 3-Methyl-2-oxobutanoate + H2O + 5,10-Methylenetetrahydrofolate -> 2-Dehydropantoate + 5,6,7,8-Tetrahydrofolate in the cytosol. 3-methyl-2-oxobutanoate hydroxymethyltransferase (EC 2.1.2.11), encoded by WP_027878841.1.
- 2-Dehydropantoate + H+ + NADPH -> NADP+ + (R)-Pantoate in the cytosol. 2-dehydropantoate 2-reductase (EC 1.1.1.169), encoded by WP_027881064.1.
- H2O + NAD+ -> AMP + 2 H+ + NMN in the cytosol. NAD diphosphatase (EC 3.6.1.9), encoded by WP_027878745.1.
- ATP + H+ + NMN -> NAD+ + Diphosphate in the cytosol. Nicotinamide-nucleotide adenylyltransferase (EC 2.7.7.18), encoded by WP_027879647.1 or WP_027880846.1.
- ATP + NAD+ -> ADP + H+ + NADP+ in the cytosol. NAD kinase (EC 2.7.1.23), encoded by WP_027880480.1.
- ATP + Deamino-NAD+ + Ammonium -> AMP + H+ + NAD+ + Diphosphate in the cytosol. NAD synthase (nh3) (EC 6.3.1.5), encoded by WP_027881099.1.
- H2O + Nicotinamide -> Nicotinate + Ammonium in the cytosol. Nicotinamidase (EC 3.5.1.19), no gene assigned.
- N-((R)-4-Phosphopantothenoyl)-L-cysteine + H+ -> CO2 + Pantetheine 4'-phosphate in the cytosol. Phosphopantothenoylcysteine decarboxylase (EC 4.1.1.36), encoded by WP_027878753.1.
- ATP + H+ + Pantetheine 4'-phosphate -> Dephospho-CoA + Diphosphate in the cytosol. Pantetheine-phosphate adenylyltransferase (EC 2.7.7.3), encoded by WP_027880369.1.
- ATP + Dephospho-CoA -> ADP + CoA + H+ in the cytosol. Dephospho-CoA kinase (EC 2.7.1.24), encoded by WP_027878760.1.
- ATP + Pyridoxal -> ADP + H+ + Pyridoxal 5'-phosphate in the cytosol. Pyridoxal kinase (EC 2.7.1.35), no gene assigned.
- ATP + Thiamin -> ADP + H+ + Thiamin monophosphate in the cytosol. Thiamine kinase (EC 2.7.1.89), no gene assigned.
- ATP + Thiamin monophosphate -> ADP + Thiamine diphosphate in the cytosol. Thiamine-phosphate kinase (EC 2.7.4.16), encoded by WP_027879134.1.
- Coproporphyrinogen III + 2 H+ + O2 -> 2 CO2 + 2 H2O + Protoporphyrinogen IX in the cytosol. Coproporphyrinogen oxidase (O2 required) (EC 1.3.3.3), encoded by WP_027879210.1 or WP_027880922.1.
- 1.5 O2 + Protoporphyrinogen IX -> 3 H2O + Protoporphyrin in the cytosol. Protoporphyrinogen oxidase (aerobic) (EC 1.3.3.4), encoded by WP_027878744.1 or WP_027879200.1.
- 2 S-Adenosyl-L-methionine + Coproporphyrinogen III -> 2 CO2 + 2 5'-Deoxyadenosine + 2 L-Methionine + Protoporphyrinogen IX in the cytosol. Oxygen Independent coproporphyrinogen-III oxidase (EC 1.3.99.22), encoded by WP_027879830.1.
- L-Glutamate 1-semialdehyde <-> 5-Amino-4-oxopentanoate in the cytosol. Glutamate-1-semialdehyde aminotransferase (EC 5.4.3.8), encoded by WP_027881135.1.
- 2 5-Amino-4-oxopentanoate -> H+ + 2 H2O + Porphobilinogen in the cytosol. Porphobilinogen synthase (EC 4.2.1.24), encoded by WP_027879212.1.
- H2O + 4 Porphobilinogen -> Hydroxymethylbilane + 4 Ammonium in the cytosol. Hydroxymethylbilane synthase (EC 4.3.1.8), encoded by WP_027879206.1.
- Hydroxymethylbilane -> H2O + Uroporphyrinogen III in the cytosol. Uroporphyrinogen-III synthase (EC 4.2.1.75), encoded by WP_027879393.1.
- 4 H+ + Uroporphyrinogen III -> 4 CO2 + Coproporphyrinogen III in the cytosol. Uroporphyrinogen decarboxylase (uroporphyrinogen III) (EC 4.1.1.37), encoded by WP_027879207.1.
- L-Glutamyl-tRNA(Glu) + H+ + NADPH -> L-Glutamate 1-semialdehyde + NADP+ + TRNA (Glu) in the cytosol. Glutamyl-tRNA reductase (EC 1.2.1.70), encoded by WP_027879205.1.
- ATP + L-Glutamate + TRNA (Glu) -> AMP + L-Glutamyl-tRNA(Glu) + Diphosphate in the cytosol. Glutamyl-tRNA synthetase (EC 6.1.1.24), encoded by WP_027879341.1.

Genes: WP_027879082.1, WP_027879083.1, WP_027878731.1, WP_027878784.1, WP_027880973.1, WP_027881047.1, WP_036227661.1, WP_027878741.1, WP_027879371.1, WP_027880673.1, WP_027879612.1, WP_027880086.1, WP_027879210.1, WP_027880922.1, WP_027879830.1, WP_027878804.1, WP_027880503.1, WP_027880334.1, WP_027880714.1, WP_027878858.1, WP_027878791.1, WP_027879346.1, WP_027879524.1, WP_027881093.1, WP_027879815.1, WP_027880014.1, WP_027878760.1, WP_027881064.1, WP_036227117.1, WP_027879055.1, WP_027880263.1, WP_027879202.1, WP_027879521.1, WP_027878801.1, WP_027879553.1, WP_027879005.1, WP_027881135.1, WP_027880117.1, WP_027880126.1, WP_027879205.1, WP_027879341.1, WP_027879770.1, WP_027878711.1, WP_027879438.1, WP_027879206.1, WP_027879931.1, WP_027880893.1, WP_027878852.1, WP_027879911.1, WP_027880700.1, WP_027881141.1, WP_027880262.1, WP_027878841.1, WP_027878745.1, WP_027880480.1, WP_027881099.1, WP_027879647.1, WP_027880846.1, WP_027878681.1, WP_027878857.1, WP_027879613.1, WP_027879080.1, WP_027879965.1, WP_027879372.1, WP_027880478.1, WP_027879560.1, WP_027880653.1, WP_027880979.1, WP_027879212.1, WP_027878753.1, WP_027878744.1, WP_027879200.1, WP_027880369.1, WP_027879141.1, WP_027879144.1, WP_027879145.1, WP_027879147.1, WP_027879150.1, WP_027878853.1, WP_027878865.1, WP_027878863.1, WP_027879134.1, WP_027880482.1, WP_027879393.1, WP_027879207.1